A KEGG organism pathway
Organism: Buchnera aphidicola 5A (Acyrthosiphon pisum) (Prokaryotes > Bacteria > Enterobacteria > Buchnera)
Genes are placed on KEGG's reference pathway by orthology. The organism may not use every step.

## Reactions
* Sedoheptulose 7-phosphate <=> D-glycero-beta-D-manno-Heptose 7-phosphate (R05645, EC 5.3.1.28). Catalysed by D-sedoheptulose 7-phosphate isomerase: lpcA (BUAP5A_245).
* Sedoheptulose 7-phosphate <=> D-glycero-alpha-D-manno-Heptose 7-phosphate (R09769, EC 5.3.1.28). Catalysed by D-sedoheptulose 7-phosphate isomerase: lpcA.
* N-Acetyl-alpha-D-glucosamine 1-phosphate => UDP-N-acetyl-alpha-D-glucosamine. UTP + N-Acetyl-alpha-D-glucosamine 1-phosphate <=> Diphosphate + UDP-N-acetyl-alpha-D-glucosamine (R00416, EC 2.7.7.23). Catalysed by bifunctional UDP-N-acetylglucosamine pyrophosphorylase / glucosamine-1-phosphate N-acetyltransferase: glmU (BUAP5A_027).

This pathway is O-Antigen nucleotide sugar biosynthesis - Buchnera aphidicola 5A (Acyrthosiphon pisum).
KEGG pathway bap00541
Class: Metabolism > Glycan biosynthesis and metabolism
